AGORA2 Salmonella enterica subsp enterica serovar Typhi str Ty2: Nucleotide sugar metabolism
Organism: Salmonella enterica subsp enterica serovar Typhi str Ty2
6 reactions and 16 genes.

1. GTP:alpha-D-glucose-1-phosphate guanylyltransferase (AGPGT)
   D-Glucose 1-phosphate + GTP + H+ -> GDP-glucose + Diphosphate  (cytosol)
   Genes: WP_000011583.1 or T_RS09910

2. CDP-3,6-dideoxy-D-glucose 2-epimerase (DDOGE)
   CDP-3,6-dideoxy-D-glucose <-> CDP-3,6-dideoxy-D-mannose  (cytosol)
   Genes: WP_000866686.1 or T_RS17150

3. ADP:glucose-1-phosphate adenylyltransferase (G1PAT)
   ADP + D-Glucose 1-phosphate + H+ <-> ADP alpha-D-glucoside(2-) + phosphate  (cytosol)
   Genes: WP_001092273.1

4. Glucose-1-Phosphate Thymidylyltransferase (G1PTT), EC 2.7.7.24
   dTTP + D-Glucose 1-phosphate + H+ -> dTDP-glucose(2-) + Diphosphate  (cytosol)
   Genes: T_RS03915 or WP_000857536.1 or WP_000676077.1 or T_RS17135

5. DTDPglucose 4, 6-Dehydratase (TDPGDH), EC 4.2.1.46
   dTDP-glucose(2-) -> dTDP-4-dehydro-6-deoxy-alpha-D-glucose(2-) + H2O  (cytosol)
   Genes: T_RS03905 or T_RS03950 or WP_000697846.1 or T_RS17140 or WP_000822139.1

6. ATP:D-ribose-5-phosphate 1-phosphotransferase (R5PPT)
   ATP + alpha-D-Ribose 5-phosphate <-> ADP + H+ + D-Ribose 1,5-bisphosphate  (cytosol)
   Genes: T_RS08460 or WP_000068097.1